A KEGG organism pathway
Organism: Escherichia coli O26:H11 11368 (EHEC) (Prokaryotes > Bacteria > Enterobacteria > Escherichia)
Derived from the reference map by orthology, which does not show that the pathway is active here.

Genes
hdhA (ECO26_2347): 7-alpha-hydroxysteroid dehydrogenase, NAD-dependent [K00076; EC 1.1.1.159]

Name of this pathway: Secondary bile acid biosynthesis - Escherichia coli O26:H11 11368 (EHEC)
KEGG pathway eoj00121
Class: Metabolism > Lipid metabolism
